Galactose metabolism in Ignavibacterium album (strain DSM 19864 / JCM 16511 / NBRC 101810 / Mat9-16)
Subsystem of Path2Models BMID000000142099, a genome-scale metabolic model of Ignavibacterium album (strain DSM 19864 / JCM 16511 / NBRC 101810 / Mat9-16). It holds 8 reactions and 8 genes.
The model assigns no subsystems; reactions are grouped by the KEGG pathway of their KEGG reaction, so a group may be only a fragment of its pathway. Arrows are two-way because the pipeline did not curate directions.

- H(+) + alpha-D-glucose 6-phosphate(2-) + ADP <-> ATP + alpha-D-glucose in the intracellular. ATP:alpha-D-glucose 6-phosphotransferase (EC 2.7.1.1, 2.7.1.2), encoded by IALB_1053 or IALB_1966 or IALB_2349 or IALB_2592.
- H2O + alpha-D-glucose 6-phosphate(2-) <-> phosphate + alpha-D-glucose in the intracellular. alpha-D-Glucose 6-phosphate phosphohydrolase (EC 3.1.3.9), encoded by IALB_1053 or IALB_1966 or IALB_2349 or IALB_2592.
- H(+) + D-tagatose 1,6-bisphosphate + ADP <-> ATP + D-tagatofuranose 6-phosphate(2-) in the intracellular. ATP:D-tagatose-6-phosphate 1-phosphotransferase (EC 2.7.1.11, 2.7.1.144, 2.7.1.145, 2.7.1.56), encoded by IALB_1980 or IALB_2036.
- 2 H(+) + D-tagatose 1,6-bisphosphate + CDP <-> CTP(3-) + D-tagatofuranose 6-phosphate(2-) in the intracellular. CTP:D-Tagatose 6-phosphate 1-phosphotransferase (EC 2.7.1.11), encoded by IALB_1980 or IALB_2036.
- 2 H(+) + D-tagatose 1,6-bisphosphate + UDP <-> UTP (3-) + D-tagatofuranose 6-phosphate(2-) in the intracellular. UTP:D-Tagatose 6-phosphate 1-phosphotransferase (EC 2.7.1.11), encoded by IALB_1980 or IALB_2036.
- 2 H(+) + D-tagatose 1,6-bisphosphate + IDP <-> ITP(3-) + D-tagatofuranose 6-phosphate(2-) in the intracellular. ITP:D-Tagatose 6-phosphate 1-phosphotransferase (EC 2.7.1.11), encoded by IALB_1980 or IALB_2036.
- UDP-D-glucose(2-) <-> UDP-alpha-D-galactose in the intracellular. UDP-glucose 4-epimerase (EC 5.1.3.2), encoded by IALB_2002.
- H2O + galactan <-> galactan + D-galactopyranose in the intracellular. Galactan galactohydrolase (EC 3.2.1.23), encoded by IALB_1185.